Pyruvate metabolism in Lacticaseibacillus paracasei NRIC 1981
Subsystem of Lactobacillus paracasei NRIC 1981 (Tjmoutinho/Lactobacillus), a genome-scale metabolic model of Lacticaseibacillus paracasei NRIC 1981. It holds 11 reactions and 20 genes.
The model file names no subsystems; reactions are grouped by the subsystem or pathway that their identifiers have in BiGG, VMH, KEGG or MetaCyc, so a group may be only a fragment of its pathway.

1. (R)-Lactate:ferricytochrome-c 2-oxidoreductase, EC 1.1.2.4
   2 Cytochrome c3+ + D-Lactate ⇌ Pyruvate + 2 H+ + 2 Cytochrome c2+  (cytosol)
   Genes: 1435040_._3_._peg_._1611 or 1435040_._3_._peg_._1676

2. Pyruvate:oxygen 2-oxidoreductase (phosphorylating), EC 1.2.3.3
   O2 + Phosphate + Pyruvate + H+ → CO2 + H2O2 + Acetylphosphate  (cytosol)
   Genes: 1435040_._3_._peg_._1682 or 1435040_._3_._peg_._741

3. (R)-Lactate:NAD+ oxidoreductase, EC 1.1.1.28
   NAD + D-Lactate ⇌ NADH + Pyruvate + H+  (cytosol)
   Genes: (1435040_._3_._peg_._1611 or 1435040_._3_._peg_._1676) or (1435040_._3_._peg_._1611 or 1435040_._3_._peg_._1676)

4. (S)-Lactate:ferricytochrome-c 2-oxidoreductase, EC 1.1.2.3
   2 Cytochrome c3+ + L-Lactate ⇌ Pyruvate + 2 H+ + 2 Cytochrome c2+  (cytosol)
   Genes: 1435040_._3_._peg_._1857 or 1435040_._3_._peg_._190 or 1435040_._3_._peg_._209 or 1435040_._3_._peg_._459

5. ATP:pyruvate,phosphate phosphotransferase, EC 2.7.9.1
   ATP + Phosphate + Pyruvate ⇌ PPi + AMP + Phosphoenolpyruvate + 2 H+  (cytosol)
   Genes: 1435040_._3_._peg_._2537

6. Acetyl-CoA:formate C-acetyltransferase, EC 2.3.1.54
   Acetyl-CoA + Formate ⇌ CoA + Pyruvate  (cytosol)
   Genes: 1435040_._3_._peg_._1129 or 1435040_._3_._peg_._1131

7. oxaloacetate carboxy-lyase (pyruvate-forming), EC 1.1.1.38, 1.1.1.40, 4.1.1.112
   Oxaloacetate + H+ → CO2 + Pyruvate  (cytosol)
   Genes: 1435040_._3_._peg_._2669 or 1435040_._3_._peg_._2648 or 1435040_._3_._peg_._2647 or 1435040_._3_._peg_._1036

8. (S)-lactaldehyde:NAD+ oxidoreductase, EC 1.2.1.-, 1.2.1.21, 1.2.1.22
   H2O + NAD + L-Lactaldehyde ⇌ NADH + 2 H+ + L-Lactate  (cytosol)
   Genes: 1435040_._3_._peg_._603

9. (S)-lactate acetaldehyde-lyase (formate-forming), EC 4.1.2.36
   L-Lactate ⇌ Formate + Acetaldehyde  (cytosol)
   Genes: 1435040_._3_._peg_._2744 or 1435040_._3_._peg_._371

10. (S)-malate:NAD+ oxidoreductase (decarboxylating), EC 1.1.1.38, 1.1.1.39
   NAD + L-Malate → NADH + CO2 + Pyruvate  (cytosol)
   Genes: 1435040_._3_._peg_._1996

11. (S)-Malate:NADP+ oxidoreductase(oxaloacetate-decarboxylating), EC 1.1.1.40
   NADP + L-Malate → NADPH + CO2 + Pyruvate  (cytosol)
   Genes: 1435040_._3_._peg_._1462

Genes: 1435040_._3_._peg_._1682, 1435040_._3_._peg_._741, 1435040_._3_._peg_._1611, 1435040_._3_._peg_._1676, 1435040_._3_._peg_._2669, 1435040_._3_._peg_._2648, 1435040_._3_._peg_._2647, 1435040_._3_._peg_._1036, 1435040_._3_._peg_._1857, 1435040_._3_._peg_._190, 1435040_._3_._peg_._209, 1435040_._3_._peg_._459, 1435040_._3_._peg_._603, 1435040_._3_._peg_._2537, 1435040_._3_._peg_._1996, 1435040_._3_._peg_._1462, 1435040_._3_._peg_._2744, 1435040_._3_._peg_._371, 1435040_._3_._peg_._1129, 1435040_._3_._peg_._1131